257309.4 (emmamglass/PATHGENN): Nitrotoluene degradation
Organism: Corynebacterium diphtheriae NCTC 13129
3 reactions and 1 gene.
The model file names no subsystems; reactions are grouped by the subsystem or pathway that their identifiers have in BiGG, VMH, KEGG or MetaCyc, so a group may be only a fragment of its pathway.
Identifiers like cdi:DIP2030 are KEGG genes, often of other species, which seem to stand in for this genome's matching genes.

1. rxn07804, EC 1.-.-.-
   Trinitrotoluene + 2 NADPH + 2 H+ <-> 4-Hydroxylamino-2,6-dinitrotoluene + H2O + 2 NADP  (cytosol)
   Genes: cdi:DIP2030

2. rxn07807, EC 1.-.-.-
   2 NADH + 2 H+ + Trinitrotoluene <-> H2O + 2 NAD + 4-Hydroxylamino-2,6-dinitrotoluene  (cytosol)
   Genes: cdi:DIP2030

3. rxn07832, EC 1.-.-.-
   2 NADH + 2 H+ + Trinitrotoluene <-> 2-Hydroxylamino-4,6-dinitrotoluene + H2O + 2 NAD  (cytosol)
   Genes: cdi:DIP2030